De Novo Triacylglycerol Biosynthesis TG(18:3(9Z,12Z,15Z)/22:0/24:0) (SMP0091247, PW092267)

Organism: Rattus norvegicus
Category: Metabolic

Reactions and transport
1. NADH + Dihydroxyacetone phosphate + Hydrogen Ion => NAD + Glycerol 3-phosphate; catalyst: Glycerol-3-phosphate dehydrogenase [NAD(+)], cytoplasmic (Gpd1l)
2. alpha-Linolenoyl-CoA + Glycerol 3-phosphate => Coenzyme A + LPA(18:3(9Z,12Z,15Z)/0:0); catalyst: Glycerol-3-phosphate acyltransferase 2, mitochondrial (Gpat2)
3. Transport: LPA(18:3(9Z,12Z,15Z)/0:0) [Mitochondrial Outer Membrane] => LPA(18:3(9Z,12Z,15Z)/0:0) [Endoplasmic Reticulum Membrane]
4. Docosanoyl-CoA + LPA(18:3(9Z,12Z,15Z)/0:0) => Coenzyme A + PA(18:3(9Z,12Z,15Z)/22:0); catalyst: 1-acylglycerol-3-phosphate O-acyltransferase 1
5. Water + PA(18:3(9Z,12Z,15Z)/22:0) => DG(18:3(9Z,12Z,15Z)/22:0/0:0) + Phosphate; catalyst: Lipin 2
6. Tetracosanoyl-CoA + DG(18:3(9Z,12Z,15Z)/22:0/0:0) => Coenzyme A + TG(18:3(9Z,12Z,15Z)/22:0/24:0); catalyst: Diacylglycerol O-acyltransferase (Dgat1)

Linked pathways
Glycolysis via Dihydroxyacetone phosphate

Proteins
Glycerol-3-phosphate dehydrogenase [NAD(+)] (Gpd1l, D3ZAP9); Glycerol-3-phosphate acyltransferase 2, mitochondrial (Gpat2, D3ZI76); 1-acylglycerol-3-phosphate O-acyltransferase 1; Lipin 2; Diacylglycerol O-acyltransferase 1 (Dgat1, Q9ERM3)

Metabolites
Coenzyme A; DG(18:3(9Z,12Z,15Z)/22:0/0:0); Dihydroxyacetone phosphate; Docosanoyl-CoA; Glycerol 3-phosphate; Hydrogen Ion; LPA(18:3(9Z,12Z,15Z)/0:0); NAD; NADH; PA(18:3(9Z,12Z,15Z)/22:0); Phosphate; TG(18:3(9Z,12Z,15Z)/22:0/24:0); Tetracosanoyl-CoA; Water; alpha-Linolenoyl-CoA

Summary
A triglyceride (TG, triacylglycerol, TAG, or triacylglyceride) is an ester derived from glycerol and three fatty acids. Triglycerides are the main constituents of body fat in humans and other animals, as well as vegetable fat. They are also present in the blood to enable the bidirectional transference of adipose fat and blood glucose from the liver, and are a major component of human skin oils (Wikipedia). De novo biosynthesis of triglycerides is also known as the phosphatidic acid pathway, and it is mainly associated with the liver and adipose tissue. All membrane-localized enzymes are coloured dark green in the image. First, dihydroxyacetone phosphate (or glycerone phosphate) from glycolysis is used by the cytosolic enzyme glycerol-3-phosphate dehydrogenase [NAD(+)] to synthesize sn-glycerol 3-phosphate. Second, the mitochondrial outer membrane enzyme glycerol-3-phosphate acyltransferase esterifies an acyl-group to the sn-1 position of sn-glycerol 3-phosphate to form 1-acyl-sn-glycerol 3-phosphate (lysophosphatidic acid or LPA). The next three steps are localized to the endoplasmic reticulum membrane. The enzyme 1-acyl-sn-glycerol-3-phosphate acyltransferase converts LPA into phosphatidic acid (1,2-diacyl-sn-glycerol 3-phosphate) by esterifying an acyl-group to the sn-2 position of the glycerol backbone. Next, magnesium-dependent phosphatidate phosphatase catalyzes the conversion of phosphatidic acid into diacylglycerol. Last, the enzyme diacylglycerol O-acyltransferase synthesizes triacylglycerol from diacylglycerol and a fatty acyl-CoA.